Lactobacillus paracollinoides DSM 15502 = JCM 11969 (Tjmoutinho/Lactobacillus), a genome-scale metabolic model of Secundilactobacillus paracollinoides DSM 15502 = JCM 11969: subsystems with one or two reactions
The model file names no subsystems; reactions are grouped by the subsystem or pathway that their identifiers have in BiGG, VMH, KEGG or MetaCyc, so a group may be only a fragment of its pathway.

S-adenosyl-L-methionine cycle I
1. S-ribosylhomocysteine lyase (rxn05958_c), EC 4.4.1.21
   S-Ribosylhomocysteine → Homocysteine + 4-5-dihydroxy-2-3-pentanedione  (cytosol)
   Genes: 1423785_._4_._peg_._1642 or 1423785_._4_._peg_._2899

homospermidine biosynthesis
1. Spermidine:putrescine 4-aminobutyltransferase (propane-1,3-diamine-forming) (rxn01405_c), EC 2.5.1.44, 2.5.1.45
   Putrescine + Spermidine ⇌ 1,3-Propanediamine + Homospermidine  (cytosol)
   Genes: 1423785_._4_._peg_._760

Ethylbenzene degradation
1. 2-Hydroxy-6-oxo-octa-2,4-dienoate acylhydrolase (rxn03667_c), EC 3.7.1.-
   H2O + 2-Hydroxy-6-oxo-octa-2,4-dienoate ⇌ H+ + Propionate + Oxopent-4-enoate  (cytosol)
   Genes: 1423785_._4_._peg_._2357

(aminomethyl)phosphonate degradation
1. diphosphate phosphohydrolase (rxn00001_c), EC 3.6.1.1
   H2O + PPi → 2 Phosphate + H+  (cytosol)
   Genes: 1423785_._4_._peg_._3152

Tropane, piperidine and pyridine alkaloid biosynthesis
1. Putrescine:putrescine 4-aminobutyltransferase (ammonia-forming) (rxn00015_c), EC 2.5.1.44
   2 Putrescine ⇌ NH3 + Homospermidine  (cytosol)
   Genes: 1423785_._4_._peg_._760

Phosphonate and phosphinate metabolism
1. CTP:ethanolamine-phosphate cytidylyltransferase (rxn02961_c), EC 2.7.7.14
   CTP + Ciliatine ⇌ PPi + H+ + CMPciliatine  (cytosol)
   Genes: 1423785_._4_._peg_._2089
2. (2-Aminoethyl)phosphonate:pyruvate aminotransferase (rxn02900_c), EC 2.6.1.37
   Pyruvate + Ciliatine ⇌ L-Alanine + Phosphonoacetaldehyde  (cytosol)
   Genes: 1423785_._4_._peg_._3007 or 1423785_._4_._peg_._3008

Ascorbate and aldarate metabolism
1. galactarate hydro-lyase (5-dehydro-4-deoxy-D-glucarate-forming) (rxn03887_c), EC 4.2.1.42
   D-Mucic acid → H2O + 5-Dehydro-4-deoxy-D-glucarate  (cytosol)
   Genes: 1423785_._4_._peg_._2199
2. rxn07493 (rxn07493_c), EC 2.7.7.-, 2.7.7.69
   Phosphate + H+ + GDP-L-galactose ⇌ GDP + L-Galactose 1-phosphate  (cytosol)
   Genes: 1423785_._4_._peg_._3128

2-deoxy-D-glucose 6-phosphate degradation
1. 2-deoxy-D-gluconate 3-dehydrogenase (rxn02842_c), EC 1.1.1.125
   NAD + 2-Deoxy-D-gluconate ⇌ NADH + H+ + 3-Dehydro-2-deoxy-D-gluconate  (cytosol)
   Genes: 1423785_._4_._peg_._1940 or 1423785_._4_._peg_._396

poly(ribitol phosphate) wall teichoic acid biosynthesis I (B. subtilis)
1. UDP-N-acetyl-D-mannosamine:N-acetyl-beta-D-glucosaminyldiphosphoundecaprenol beta-1,4-N-acetylmannosaminyltransferase (rxn03852_c), EC 2.4.1.187
   UDP-N-acetyl-D-mannosamine + Undecaprenyl diphospho N-acetyl-glucosamine ⇌ UDP + N-Acetyl-beta-D-mannosaminyl-1,4-N-acetyl-D- glucosaminyldiphosphoundecaprenol  (cytosol)
   Genes: 1423785_._4_._peg_._1679

Steroid biosynthesis
1. rxn07312 (rxn07312_c), EC 2.1.1.41
   S-Adenosyl-L-methionine + Cycloartenol ⇌ S-Adenosyl-homocysteine + H+ + 24-Methylenecycloartanol  (cytosol)
   Genes: 1423785_._4_._peg_._3130
2. S-Adenosyl-L-methionine:zymosterol C-methyltransferase (rxn03063_c), EC 2.1.1.41
   S-Adenosyl-L-methionine + Zymosterol ⇌ S-Adenosyl-homocysteine + H+ + Fecosterol  (cytosol)
   Genes: 1423785_._4_._peg_._3130

Sphingolipid metabolism
1. Sphingomyelin cholinephosphohydrolase (rxn01844_c), EC 3.1.4.12
   H2O + Sphingomyelin ⇌ H+ + Ceramide + Phosphocholine  (cytosol)
   Genes: 1423785_._4_._peg_._1957
2. Acylneuraminyl hydrolase (rxn02821_c), EC 3.2.1.18
   Neu5Ac + Cerebroside ⇌ H2O + GM4  (cytosol)
   Genes: 1423785_._4_._peg_._1625

fructan biosynthesis
1. sucrose:sucrose 1'-beta-D-fructosyltransferase (rxn00012_c), EC 2.4.1.99
   2 Sucrose ⇌ D-Glucose + 1F-beta-D-Fructosylsucrose  (cytosol)
   Genes: 1423785_._4_._peg_._1099 or 1423785_._4_._peg_._1678

glycerol degradation I
1. glycerol transport in/out via diffusion reversible (rxn05581_c)
   Glycerol [cytosol] ⇌ Glycerol [extracellular]
   Genes: 1423785_._4_._peg_._1143 or 1423785_._4_._peg_._1144 or 1423785_._4_._peg_._2374 or 1423785_._4_._peg_._32 or 1423785_._4_._peg_._395

citrate lyase activation
1. ATP:3'-dephospho-CoA 5-triphosphoribosyltransferase (rxn09320_c), EC 2.4.2.52, 2.7.8.25
   ATP + Dephospho-CoA ⇌ Adenine + 2'-(5''-triphosphoribosyl)-3'-dephospho-CoA  (cytosol)
   Genes: 1423785_._4_._peg_._2549

Clavulanic acid biosynthesis
1. rxn03762 (rxn03762_c), EC 2.5.1.66
   L-Arginine + Glyceraldehyde3-phosphate ⇌ Phosphate + H+ + L-N2-(2-Carboxyethyl)arginine  (cytosol)
   Genes: 1423785_._4_._peg_._1721 or 1423785_._4_._peg_._2538

Aminobenzoate degradation
1. Acylamide aminohydrolase (rxn03869_c), EC 3.5.1.4
   H2O + Benzamide → NH3 + Benzoate  (cytosol)
   Genes: 1423785_._4_._peg_._1641
2. rxn07622 (rxn07622_c), EC 3.7.1.-
   H2O + Dihydrophloroglucinol ⇌ H+ + 3-Hydroxy-5-oxohexanoate  (cytosol)
   Genes: 1423785_._4_._peg_._2357

acetyl-CoA fermentation to butanoate II
1. (S)-3-Hydroxybutanoyl-CoA:NADP+ oxidoreductase (rxn03861_c), EC 1.1.1.157, 1.1.1.36
   NADP + 3-Hydroxybutanoyl-CoA ⇌ NADPH + 2 H+ + Acetoacetyl-CoA  (cytosol)
   Genes: 1423785_._4_._peg_._15 or 1423785_._4_._peg_._1510 or 1423785_._4_._peg_._1772 or 1423785_._4_._peg_._2596

Synthesis and degradation of ketone bodies
1. acetyl-CoA:acetoacetyl-CoA C-acetyltransferase (thioester-hydrolysing, carboxymethyl-forming) (rxn01454_c), EC 2.3.3.10, 4.1.3.5
   H2O + Acetyl-CoA + Acetoacetyl-CoA → CoA + H+ + HMG-CoA  (cytosol)
   Genes: 1423785_._4_._peg_._2713

1,3-propanediol biosynthesis (engineered)
1. D-glucose transport in via proton symport (rxn05573_c)
   D-Glucose [extracellular] + H+ [extracellular] ⇌ D-Glucose [cytosol] + H+ [cytosol]
   Genes: 1423785_._4_._peg_._2915 or 1423785_._4_._peg_._781

Arachidonic acid metabolism
1. Glutathione: 15-HPETE oxidoreductase (rxn04841_c), EC 1.11.1.9
   2 GSH + 15(S)-HPETE ⇌ H2O + Oxidized glutathione + 15(S)-HETE  (cytosol)
   Genes: 1423785_._4_._peg_._575
2. Glutathione: 5-HPETE oxidoreductase (rxn04840_c), EC 1.11.1.9
   2 GSH + 5(S)-HPETE ⇌ H2O + Oxidized glutathione + 5-HETE  (cytosol)
   Genes: 1423785_._4_._peg_._575

Lipoic acid metabolism
1. ATP:lipoate adenylyltransferase (rxn07584_c), EC 2.7.7.63
   ATP + Lipoate ⇌ PPi + Lipoyl-AMP  (cytosol)
   Genes: 1423785_._4_._peg_._1357 or 1423785_._4_._peg_._1358 or 1423785_._4_._peg_._2418

DDT degradation
1. rxn06905 (rxn06905_c), EC 3.7.1.-
   H2O + 6-Oxo-2-hydroxy-7-(4'-chlorophenyl)-3,8,8-trichloroocta-2E,4E,7E- trienoate ⇌ H+ + 2-(4'-Chlorophenyl)-3,3-dichloropropenoate + 2-Hydroxy-3-chloropenta-2,4-dienoate  (cytosol)
   Genes: 1423785_._4_._peg_._2357

Selenocompound metabolism
1. selenophosphate:L-seryl-tRNASec selenium transferase (rxn09244_c), EC 2.9.1.1
   H+ + Selenophosphate + L-Seryl-tRNA(Sec) ⇌ Phosphate + L-Selenocysteinyl-tRNA(Sec)  (cytosol)
   Genes: 1423785_._4_._peg_._115

Chloroalkane and chloroalkene degradation
1. trans-3-Chloro-2-propene-1-ol:NAD+ oxidoreductase (rxn14054_c), EC 1.1.1.1
   NAD + trans-3-Chloro-2-propene-1-ol ⇌ NADH + H+ + 3-Chloroallyl aldehyde  (cytosol)
   Genes: 1423785_._4_._peg_._2098 or 1423785_._4_._peg_._3145 or 1423785_._4_._peg_._335 or 1423785_._4_._peg_._597 or 1423785_._4_._peg_._650 or 1423785_._4_._peg_._699 or 1423785_._4_._peg_._709 or 1423785_._4_._peg_._71 or 1423785_._4_._peg_._72
2. cis-3-Chloro-2-propene-1-ol:NAD+ oxidoreductase (rxn14089_c), EC 1.1.1.1
   NAD + cis-3-Chloro-2-propene-1-ol ⇌ NADH + H+ + cis-3-Chloroallyl aldehyde  (cytosol)
   Genes: 1423785_._4_._peg_._2098 or 1423785_._4_._peg_._3145 or 1423785_._4_._peg_._335 or 1423785_._4_._peg_._597 or 1423785_._4_._peg_._650 or 1423785_._4_._peg_._699 or 1423785_._4_._peg_._709 or 1423785_._4_._peg_._71 or 1423785_._4_._peg_._72

Flavone and flavonol biosynthesis
1. S-Adenosyl-L-methionine:5,7,4'-trihydroxyflavone 4'-O-methyltransferase (rxn02548_c), EC 2.1.1.75
   S-Adenosyl-L-methionine + Apigenin ⇌ S-Adenosyl-homocysteine + H+ + Acacetin  (cytosol)
   Genes: 1423785_._4_._peg_._3403

rubber biosynthesis
1. Farnesyl diphosphate:Isopentenyl diphosphate farnesyl cistransferase (rxn03843_c), EC 2.5.1.-
   Isopentenyldiphosphate + Farnesyldiphosphate → PPi + H+ + trans,trans,cis-Geranylgeranyl diphosphate  (cytosol)
   Genes: 1423785_._4_._peg_._2697

Nitrogen metabolism
1. nitrite:NADP+ oxidoreductase (rxn00572_c), EC 1.7.1.2, 1.7.1.3
   H2O + NADP + Nitrite ⇌ NADPH + H+ + Nitrate  (cytosol)
   Genes: 1423785_._4_._peg_._836

sophoraflavanone G biosynthesis
1. dimethylallyl-diphosphate:leachianone-G 2''-dimethylallyltransferase (rxn14090_c), EC 2.5.1.71
   DMAPP + Leachianone G ⇌ PPi + H+ + Sophoraflavanone G  (cytosol)
   Genes: 1423785_._4_._peg_._2121
2. dimethylallyl-diphosphate:naringenin 8-dimethylallyltransferase (rxn14264_c), EC 2.5.1.70
   DMAPP + Naringenin ⇌ PPi + H+ + Flavaprenin  (cytosol)
   Genes: 1423785_._4_._peg_._1008

heterolactic fermentation
1. rxn11040 (rxn11040_c), EC 1.1.1.343, 1.1.1.44
   NAD + 6-Phospho-D-gluconate ⇌ NADH + CO2 + D-Ribulose5-phosphate  (cytosol)
   Genes: 1423785_._4_._peg_._171 or 1423785_._4_._peg_._2579

ATP biosynthesis
1. F(1)-ATPase (rxn10042_c), EC 3.6.3.14, 7.1.2.2
   ADP [cytosol] + Phosphate [cytosol] + 4 H+ [extracellular] ⇌ H2O [cytosol] + ATP [cytosol] + 3 H+ [cytosol]
   Genes: 1423785_._4_._peg_._2541 and 1423785_._4_._peg_._2542 and 1423785_._4_._peg_._2543 and 1423785_._4_._peg_._2544 and 1423785_._4_._peg_._2545

adenosylcobalamin biosynthesis II (aerobic)
1. S-adenosyl-L-methionine:uroporphyrinogen-III C-methyltransferase (rxn05005_c), EC 2.1.1.107
   S-Adenosyl-L-methionine + UroporphyrinogenIII ⇌ S-Adenosyl-homocysteine + H+ + Precorrin 1  (cytosol)
   Genes: 1423785_._4_._peg_._2360
2. S-adenosyl-L-methionine:precorrin-1 C-methyltransferase (rxn05006_c), EC 2.1.1.107
   S-Adenosyl-L-methionine + Precorrin 1 ⇌ S-Adenosyl-homocysteine + Precorrin 2  (cytosol)
   Genes: 1423785_._4_._peg_._2360

D-Alanine metabolism
1. alanine racemase (rxn00283_c), EC 5.1.1.1
   L-Alanine ⇌ D-Alanine  (cytosol)
   Genes: 1423785_._4_._peg_._1712 or 1423785_._4_._peg_._2053
2. D-AlanineD-Alanine ligase (ADP-forming) (rxn00851_c), EC 6.3.2.4
   ATP + 2 D-Alanine → ADP + Phosphate + H+ + Ala-Ala  (cytosol)

Dioxin degradation
1. 2-Hydroxy-6-oxo-(2'-aminophenyl)-hexa-2,4-dienoate benzoylhydrolase (rxn03666_c), EC 3.7.1.-, 3.7.1.13
   H2O + 2-Hydroxy-6-oxo-(2'-aminophenyl)-hexa-2,4-dienoate ⇌ H+ + Anthranilate + Oxopent-4-enoate  (cytosol)
   Genes: 1423785_._4_._peg_._2357

Lipopolysaccharide biosynthesis
1. CTP:3-deoxy-D-manno-octulosonate cytidylyltransferase (rxn02405_c), EC 2.7.7.38
   CTP + KDO → PPi + H+ + CMP-KDO  (cytosol)
   Genes: 1423785_._4_._peg_._2696

superpathway of methylglyoxal degradation
1. D-lactate dehydrogenase (rxn08783_c), EC 1.1.-.-, 1.1.2.4, 1.1.5.-
   D-Lactate + Ubiquinone-8 → Pyruvate + Ubiquinol-8  (cytosol)
   Genes: 1423785_._4_._peg_._1758 or 1423785_._4_._peg_._2284 or 1423785_._4_._peg_._2334 or 1423785_._4_._peg_._2704

dibenzothiophene desulfurization
1. 2'-hydroxybiphenyl-2-sulfinate sulfohydrolase (rxn05060_c), EC 3.13.1.3
   H2O + 2'-Hydroxybiphenyl-2-sulfinate ⇌ Sulfite + 2-Biphenylol  (cytosol)
   Genes: 1423785_._4_._peg_._3261

Toluene degradation
1. (3S)-3-Hydroxyacyl-CoA:NAD+ oxidoreductase (rxn03860_c), EC 1.1.1.35
   NAD + (Hydroxymethylphenyl)succinyl-CoA ⇌ NADH + H+ + Benzoylsuccinyl-CoA  (cytosol)
   Genes: 1423785_._4_._peg_._15 or 1423785_._4_._peg_._1510 or 1423785_._4_._peg_._1772 or 1423785_._4_._peg_._2596 or 1423785_._4_._peg_._673

Carotenoid biosynthesis
1. violaxanthin-neoxanthin isomerase (epoxide-opening) (rxn04757_c), EC 5.3.99.9
   Violaxanthin ⇌ Neoxanthin  (cytosol)
   Genes: 1423785_._4_._peg_._1059 or 1423785_._4_._peg_._1146
2. violaxanthin-neoxanthin isomerase (epoxide-opening) (rxn04760_c), EC 5.3.99.9
   9'-cis-Neoxanthin ⇌ 9-cis-Violaxanthin  (cytosol)
   Genes: 1423785_._4_._peg_._1059 or 1423785_._4_._peg_._1146

Cyanoamino acid metabolism
1. (Z)-phenylacetaldehyde-oxime hydro-lyase (rxn07454_c), EC 4.99.1.7
   (Z)-Phenylacetaldehyde oxime ⇌ H2O + Benzyl cyanide  (cytosol)
   Genes: 1423785_._4_._peg_._1712

Metabolism of xenobiotics by cytochrome P450
1. Trichloroethanol:NAD+ oxidoreductase (rxn04908_c), EC 1.1.1.1
   NADH + H+ + Chloral hydrate ⇌ H2O + NAD + Trichloroethanol  (cytosol)
   Genes: 1423785_._4_._peg_._2098 or 1423785_._4_._peg_._3145 or 1423785_._4_._peg_._335 or 1423785_._4_._peg_._597 or 1423785_._4_._peg_._650 or 1423785_._4_._peg_._699 or 1423785_._4_._peg_._709 or 1423785_._4_._peg_._71 or 1423785_._4_._peg_._72

Glycosphingolipid biosynthesis - ganglio series
1. CMP-N-acetylneuraminate:alpha-N-acetylneuraminyl-2,3-beta-D-galactoside alpha-2,8-N-acetylneuraminyltransferase (rxn06735_c), EC 2.4.99.8
   CMP-N-acetylneuraminate + GM3 ⇌ CMP + H+ + GD3  (cytosol)
   Genes: 1423785_._4_._peg_._2155

Zeatin biosynthesis
1. 2-Isopentenyl-diphosphate:ATP delta2-isopentenyltransferase (rxn07841_c), EC 2.5.1.-, 2.5.1.112
   ATP + DMAPP ⇌ PPi + H+ + Isopentenyl-ATP  (cytosol)
   Genes: 1423785_._4_._peg_._291
2. 2-Isopentenyl-diphosphate:ADP delta2-isopentenyltransferase (rxn07842_c), EC 2.5.1.-, 2.5.1.112
   ADP + DMAPP ⇌ PPi + H+ + Isopentenyl-ADP  (cytosol)
   Genes: 1423785_._4_._peg_._291

long-chain fatty acid activation
1. acyl-coenzyme A ligase (rxn09449_c), EC 6.2.1.3
   ATP + CoA + ocdca → PPi + AMP + H+ + strcoa  (cytosol)
   Genes: 1423785_._4_._peg_._1476
2. acyl-coenzyme A ligase (rxn05736_c), EC 6.2.1.3
   ATP + CoA + Myristic acid → PPi + AMP + H+ + Myristoyl-CoA  (cytosol)
   Genes: 1423785_._4_._peg_._1476

L-lysine biosynthesis V
1. rxn04658 (rxn04658_c), EC 1.2.1.-
   NADPH + H+ + N2-Acetyl-L-aminoadipyl-delta-phosphate → NADP + Phosphate + N2-Acetyl-L-aminoadipate semialdehyde  (cytosol)
   Genes: 1423785_._4_._peg_._2428

Sesquiterpenoid and triterpenoid biosynthesis
1. (2E,6E)-farnesyl-diphosphate lyase [(3E,6E)-alpha-farnesene-forming] (rxn14294_c), EC 4.2.3.46
   Farnesyldiphosphate ⇌ PPi + H+ + alpha-Farnesene  (cytosol)
   Genes: 1423785_._4_._peg_._294

Drug metabolism - other enzymes
1. 5-fluorouridine monophosphate:diphosphate phospho-alpha-D-ribosyl-transferase (rxn11759_c), EC 2.4.2.10
   PRPP + 5-FU ⇌ PPi + 5-Fluorouridine monophosphate  (cytosol)
   Genes: 1423785_._4_._peg_._2022
2. 5'-deoxy-5-fluorocytidine aminohydrolase (rxn11749_c), EC 3.5.4.5
   H2O + H+ + 5'-Deoxy-5-fluorocytidine ⇌ NH3 + Doxifluridine  (cytosol)
   Genes: 1423785_._4_._peg_._2152 or 1423785_._4_._peg_._2965

Styrene degradation
1. AMID5 (rxn03839_c), EC 3.5.1.4
   H2O + Acrylamide → NH3 + Acrylate  (cytosol)
   Genes: 1423785_._4_._peg_._1641

C5-Branched dibasic acid metabolism
1. methyloxaloacetate carboxy-lyase (2-oxobutanoate-forming) (rxn00736_c), EC 4.1.1.3
   CO2 + 2-Oxobutyrate ⇌ H+ + Methyloxaloacetate  (cytosol)
   Genes: 1423785_._4_._peg_._2204

sedoheptulose bisphosphate bypass
1. ATP:Sedoheptulose 7-phosphate 1-phosphotransferase (rxn01343_c), EC 2.7.1.11
   ATP + Sedoheptulose7-phosphate ⇌ ADP + H+ + Sedoheptulose 1,7-bisphosphate  (cytosol)
   Genes: 1423785_._4_._peg_._1407 or 1423785_._4_._peg_._2033

pentose phosphate pathway (oxidative branch) I
1. D-glucose-6-phosphate:NADP+ 1-oxidoreductase (rxn00604_c), EC 1.1.1.363, 1.1.1.49
   NADP + D-glucose-6-phosphate ⇌ NADPH + H+ + 6-phospho-D-glucono-1-5-lactone  (cytosol)
   Genes: 1423785_._4_._peg_._163

superpathway of pentose and pentitol degradation
1. D-Arabinonate hydro-lyase (rxn02172_c), EC 4.2.1.5
   D-Arabinonate ⇌ H2O + 2-Dehydro-3-deoxy-D-xylonate  (cytosol)
   Genes: 1423785_._4_._peg_._1794

L-leucine degradation I
1. 4-methyl-2-oxopentanoate:NAD+ oxidoreductase (CoA-mehtylpropanoylating) (rxn01207_c), EC 1.2.1.25
   NAD + CoA + 4MOP → NADH + CO2 + Isovaleryl-CoA  (cytosol)

enterobacterial common antigen biosynthesis
1. UDP-N-acetyl-D-glucosamine:undecaprenyl-phosphate N-acetyl-D-glucosamine phosphotransferase (rxn08040_c), EC 2.7.8.33
   UDP-N-acetylglucosamine + Undecaprenylphosphate → UMP + Undecaprenyl diphospho N-acetyl-glucosamine  (cytosol)

L-isoleucine degradation I
1. (S)-3-methyl-2-oxopentanoate:NAD+ 2-oxidoreductase (CoA-methylbutanoylating) (rxn02269_c), EC 1.2.1.-, 1.2.1.25
   NAD + CoA + 3MOP → NADH + CO2 + 2-Methylbutyryl-CoA  (cytosol)